Bifidobacterium shunt in an organism that the file does not name
Subsystem of halo_metacycmodel_50 (Halo-GEM), a genome-scale metabolic model of an organism that the file does not name. It holds 12 reactions and 17 genes.

- ATP + D-Glucose -> ADP + D-glucose-6-phosphate + H+ in the system. glucokinase;alpha-D-glucopyranose 6-kinase;ATP:D-glucose 6-phosphotransferase;hexokinase (EC 2.7.1.1, 2.7.1.2), encoded by g3433.
- D-glucose-6-phosphate <-> beta-D-fructofuranose 6-phosphate in the system. phosphohexose isomerase;phosphoglucose isomerase;glucose-6-phosphate isomerase;Glucose-6-phosphate isomerase;glucose 6-phosphate isomerase (EC 5.3.1.9), encoded by g0457 or g3393.
- Sedoheptulose7-phosphate + D-glyceraldehyde 3-phosphate <-> D-erythrose 4-phosphate + beta-D-fructofuranose 6-phosphate in the system. transaldolase (EC 2.2.1.2), encoded by g3263.
- D-glyceraldehyde 3-phosphate + NAD+ + phosphate <-> 3-phospho-D-glyceroyl-phosphate + NADH + H+ in the system. glyceraldehyde-3-phosphate dehydrogenase;NAD-dependent glyceraldehyde-3-phosphate dehydrogenase;NAD+-dependent glyceraldehyde-3-phosphate dehydrogenase;glyceraldehyde 3-phosphate dehydrogenase (EC 1.2.1.12), encoded by g3270 or g3579.
- ATP + 3-phospho-D-glycerate <-> ADP + 3-phospho-D-glyceroyl-phosphate in the system. phosphoglycerate kinase;3-phosphoglycerate kinase (EC 2.7.2.3), encoded by g1978.
- acetate + ATP <-> acetyl phosphate + ADP in the system. acetate kinase (EC 2.7.2.1), encoded by g0103 or g2905.
- 2-phospho-D-glycerate <-> 3-phospho-D-glycerate in the system. 2,3-bisphosphoglycerate-independent phosphoglycerate mutase;2,3-bisphosphoglycerate-dependent phosphoglycerate mutase;cofactor-independent phosphoglycerate mutase (EC 5.4.2.12), encoded by g1959 or g3441.
- 2-phospho-D-glycerate <-> phosphoenolpyruvate + H2O in the system. enolase;phosphoglycerate enolase;phosphopyruvate hydratase (EC 4.2.1.11), encoded by g2690.
- ADP + phosphoenolpyruvate + H+ -> ATP + pyruvate in the system. pyruvate kinase (EC 2.7.1.40), encoded by g1087 or g3400.
- Sedoheptulose7-phosphate + D-glyceraldehyde 3-phosphate <-> ribose-5-phosphate + D-xylulose 5-phosphate in the system. transketolase;sedoheptulose-7-phosphate:D-glyceraldehyde-3-phosphate glycoaldehyde transferase (EC 2.2.1.1), encoded by g1982.
- ribose-5-phosphate <-> D-ribulose 5-phosphate in the system. ribose-5-phosphate isomerase;ribose-5-phosphate isomerase A;ribose 5-phosphate isomerase (EC 5.3.1.6), encoded by g1947.
- D-ribulose 5-phosphate <-> D-xylulose 5-phosphate in the system. ribulose-phosphate 3-epimerase;ribulose phosphate 3-epimerase;pentose-5-phosphate 3-epimerase (EC 5.1.3.1), encoded by g3197.